A KEGG organism pathway
Organism: Alteromonas mediterranea 615 (Prokaryotes > Bacteria > other Gammaproteobacteria > Alteromonas)
Derived from the reference map by orthology, which does not show that the pathway is active here.

[Reactions]
Acetyl phosphate <=> Acetate. ATP + Acetate <=> ADP + Acetyl phosphate (R00315, EC 2.7.2.1). Catalysed by acetate kinase: I633_07595.
L-Cysteate => Taurine. L-Cysteate <=> Taurine + CO2 (R01682, EC 4.1.1.15). Catalysed by glutamate decarboxylase: I633_18955.
Taurine => 5-L-Glutamyl-taurine. (5-L-Glutamyl)-peptide + Taurine <=> Peptide + 5-L-Glutamyl-taurine (R01687, EC 2.3.2.2). Catalysed by gamma-glutamyltranspeptidase / glutathione hydrolase: I633_02690.
L-Alanine <=> Pyruvate. L-Alanine + NAD+ + H2O <=> Pyruvate + Ammonia + NADH + H+ (R00396, EC 1.4.1.1). Catalysed by alanine dehydrogenase: I633_11405.
3-Sulfino-L-alanine => Hypotaurine. 3-Sulfino-L-alanine <=> Hypotaurine + CO2 (R02466, EC 4.1.1.15). Catalysed by glutamate decarboxylase: I633_18955.

This pathway is Taurine and hypotaurine metabolism - Alteromonas mediterranea 615.
KEGG pathway amh00430
Class: Metabolism > Metabolism of other amino acids
